Organism: Escherichia coli K-12
Category: Metabolite Pathway / Metabolic
Propagated by homology from SMP0641393

## Description
Phospholipids are membrane components in E. coli. The major phospholipids of E. coli are phosphatidylethanolamine, phosphatidylglycerol, and cardiolipin. All phospholipids contain sn-glycerol-3-phosphate esterified with fatty acids at the sn-1 and sn-2 positions. The reaction starts from a glycerone phosphate (dihydroxyacetone phosphate) produced in glycolysis. The glycerone phosphate is transformed into an sn-glycerol 3-phosphate (glycerol 3 phosphate) by NADPH-driven glycerol-3-phosphate dehydrogenase. sn-Glycerol 3-phosphate is transformed to a 1-acyl-sn-glycerol 3-phosphate (lysophosphatidic acid). This can be achieved by an sn-glycerol-3-phosphate acyltransferase that interacts either with a long-chain acyl-CoA or with an acyl-[acp]. The 1-acyl-sn-glycerol 3-phosphate is transformed into a 1,2-diacyl-sn-glycerol 3-phosphate (phosphatidic acid) through a 1-acylglycerol-3-phosphate O-acyltransferase. This compound is then converted into a CPD-diacylglycerol through a CTP phosphatidate cytididyltransferase. CPD-diacylglycerol can be transformed either into an L-1-phosphatidylserine or an L-1-phosphatidylglycerol-phosphate through a phosphatidylserine synthase or a phosphatidylglycerophosphate synthase, respectively. The L-1-phosphatidylserine transforms into L-1-phosphatidylethanolamine through a phosphatidylserine decarboxylase. On the other hand, L-1-phosphatidylglycerol-phosphate gets transformed into an L-1-phosphatidyl-glycerol through a phosphatidylglycerophosphatase. These 2 products combine to produce a cardiolipin and an ethanolamine. The L-1 phosphatidyl-glycerol can also interact with cardiolipin synthase resulting in a glycerol and a cardiolipin.

## References
PMID 8041620, PMID 9278503, PMID 16738553, PMID 10074094, PMID 6251087, PMID 6997313, PMID 1557036, PMID 2995358, PMID 2002065, PMID 9205837, PMID 3042771, PMID 7610040, PMID 2846511, PMID 8940025, PMID 9097039, PMID 2846510, PMID 8905232

Pathway: Cardiolipin Biosynthesis CL(14:0(3-OH)/12:0/14:0(3-OH)/12:0) (SMP0672782)